One subsystem of Oscillatoria-nigro-viridis (paromita98/RECONSTRUCTION-OF-GENOME-SCALE-METABOLIC-MODEL), a genome-scale metabolic model of an organism or community that the file does not name: 5 reactions and 2 genes.

- NAD + L-Malate → CO2 + Pyruvate + NADH in the cytosol. (S)-malate:NAD+ oxidoreductase (decarboxylating) (EC 1.1.1.38), encoded by NC_019729_1_3865146_3866378.
- H+ + Oxaloacetate → CO2 + Pyruvate in the cytosol. oxaloacetate carboxy-lyase (pyruvate-forming) (EC 1.1.1.38), encoded by NC_019729_1_3865146_3866378.
- ATP + CoA + Acetate → PPi + H+ + AMP + Acetyl-CoA in the cytosol. Acetate:CoA ligase (AMP-forming) (EC 6.2.1.1), encoded by NC_019729_1_1915215_1913272.
- ATP + Acetate → PPi + Acetyl adenylate in the cytosol. ATP:acetate adenylyltransferase (EC 6.2.1.1), encoded by NC_019729_1_1915215_1913272.
- CoA + Acetyl adenylate → H+ + AMP + Acetyl-CoA in the cytosol. acetyl adenylate:CoA acetyltransferase (EC 6.2.1.1), encoded by NC_019729_1_1915215_1913272.

Genes: NC_019729_1_3865146_3866378, NC_019729_1_1915215_1913272

Subsystem: chitin degradation to ethanol